One subsystem of Ecoli.tcds.top3.gramNegN.cim8.manual (NoraBeier/cAAMsGEMs_of_SIHUMIx), a genome-scale metabolic model of an organism or community that the file does not name: 7 reactions and 2 genes.
The model file names no subsystems; reactions are grouped by the subsystem or pathway that their identifiers have in BiGG, VMH, KEGG or MetaCyc, so a group may be only a fragment of its pathway.

1. Betaine-aldehyde dehydrogenase, EC 1.2.1.8
   Betaine aldehyde + H2O + Nicotinamide adenine dinucleotide phosphate → Glycine betaine + 2 H+ + Nicotinamide adenine dinucleotide phosphate - reduced  (cytosol)
   Genes: lcl_U00096_3_prot_AAC73415_1_305

2. Glycine betaine demethylase
   Glycine betaine + H2O + O2 → N,N-Dimethylglycine + Formaldehyde + Hydrogen peroxide  (cytosol)

3. Dimethylglycine dehydrogenase
   N,N-Dimethylglycine + H2O + Nicotinamide adenine dinucleotide ⇌ Formaldehyde + H+ + Nicotinamide adenine dinucleotide - reduced + Sarcosine  (cytosol)
   Genes: lcl_U00096_3_prot_AAC74872_1_1793

4. Carnitine 3 dehydrogenase
   L-Carnitine + Nicotinamide adenine dinucleotide → 3 dehydrocarnitine + H+ + Nicotinamide adenine dinucleotide - reduced  (cytosol)

5. 3 oxoacid CoA transferase  Succinyl CoA dehydrocarnitine
   3 dehydrocarnitine + Succinyl-CoA → 3 dehydrocarnitine coenzyme A + Succinate  (cytosol)

6. Glycine betaine CoA C acetyltransferase
   Coenzyme A + 3 dehydrocarnitine coenzyme A ⇌ Acetyl-CoA + Glycine betaine coenzyme A  (cytosol)

7. Glycine betaine CoA thioesterase
   Glycine betaine coenzyme A + H2O → Coenzyme A + Glycine betaine + H+  (cytosol)

Subsystem: Alternate Carbon and Nitrogen source, Amines and Polyamines Metabolism